One subsystem of Model Exported from COBRA Toolbox (emilpaulitz/PCM), a genome-scale metabolic model of an organism or community that the file does not name: 3 reactions and 3 genes.

1. (spontaneous)
   L-glutamic <=> H2O, water + H+, proton + (S)-1-pyrroline-5-carboxylate  (chloroplast)

2. L-arginine amidinohydrolase, EC 3.5.3.1
   H2O, water + L-Arginine <=> L-Ornithine + Urea  (chloroplast)
   Genes: lcl_NC_015438.3_prot_NP_001233851.1_2326 or lcl_NC_015438.3_prot_NP_001234578.1_2324 or lcl_NC_015438.3_prot_XP_025884665.1_2325
   Note: Imported from aragem model, gpr from Uniprot

3. L-ornithine:2-oxo-acid aminotransferase, EC 2.6.1.13
   alpha-Ketoglutarate, 2-Oxoglutarate + L-Ornithine + H+, proton <=> Glutamate + L-glutamic  (chloroplast)
   Note: Evidence and GPR from Uniprot or BRENDA

Subsystem: MetaCyc:L-arginine degradation VI (arginase 2 pathway)